Gut microbiome atlas model msp_1808: Inositol phosphate metabolism
Organism: Prevotella veroralis (metagenomic species pangenome msp_1808)
4 reactions.
The model file names no subsystems; reactions are grouped by the subsystem or pathway that their identifiers have in BiGG, VMH, KEGG or MetaCyc, so a group may be only a fragment of its pathway.

1. myo-Inositol 1-phosphate phosphahydrolase (rxn00881), EC 3.1.3.25
   H2O + Inositol 1-phosphate -> Phosphate + H+ + L-Inositol  (cytosol)

2. myo-Inositol 4-phosphate phosphahydrolase (rxn00882), EC 3.1.3.25
   H2O + Inositol 4-phosphate -> Phosphate + H+ + L-Inositol  (cytosol)

3. myo-Inositol-hexakisphosphate 3-phosphohydrolase (rxn02417), EC 3.1.3.8, 3.1.3.62
   H2O + Phytate -> Phosphate + H+ + Inositol 1,2,4,5,6-pentakisphosphate  (cytosol)

4. ATP:1-Phosphatidyl-1D-myo-inositol 4-phosphotransferase (rxn06365), EC 2.7.1.67
   ATP + 1-Phosphatidyl-myo-inositol -> ADP + Phosphatidylinositol 4-phosphate  (cytosol)